AGORA2 Escherichia coli KTE150: Valine, leucine, and isoleucine metabolism
Organism: Escherichia coli KTE150
32 reactions and 38 genes.

reaction | equation | compartment | EC | gene rule | PMID
acyl-CoA dehydrogenase (Isobutiryl-CoA) | 2 isobutyryl-CoA(4-) + O2 → 2 2-Methylprop-2-enoyl-CoA + 2 H2O | cytosol | 1.3.8.1 | WK9_RS21455 | -
(2S)-alpha-Leucine 2,3-aminomutase | L-leucine ⇌ (3R)-beta-Leucine | cytosol | - | WK9_RS11260 | -
dihydroxy-acid dehydratase (2,3-dihydroxy-3-methylbutanoate) | (R)-2,3-Dihydroxy-3-methylbutanoate → 3-methyl-2-oxobutanoate + H2O | cytosol | 4.2.1.9 | 1169392.3.4020.peg | -
3-methyl-2-oxobutanoate synthase | 3-Carboxy-3-hydroxy-4-methylpentanoate + CoA + H+ ⇌ 3-methyl-2-oxobutanoate + Acetyl-CoA + H2O | cytosol | 2.3.3.13, 4.1.3.12 | 1169392.3.118.peg | -
Valine Transaminase | 2-Oxoglutarate + L-valine ⇌ 3-methyl-2-oxobutanoate + L-glutamate | cytosol | 2.6.1.42, 2.6.1.6 | 1169392.3.4019_18.peg | -
Valine-pyruvate aminotransferase, reversible | Pyruvate + L-valine ⇌ 3-methyl-2-oxobutanoate + L-alanine | cytosol | 2.6.1.66 | 1169392.3.3794.peg | -
Isoleucine Transaminase | 2-Oxoglutarate + L-isoleucine ⇌ 3-methyl-2-oxopentanoate + L-glutamate | cytosol | 2.6.1.42 | 1169392.3.4019_18.peg | -
2-oxoisovalerate dehydrogenase (acylating; 3-methyl-2-oxopentanoate) | 3-methyl-2-oxopentanoate + CoA + NAD+ → 2-methylbutanoyl-CoA(4-) + CO2 + NADH | cytosol | 1.2.1.25 | - | -
(S)-2-methylbutanoyl-CoA:oxygen 2,3-oxidoreductase | 2 2-methylbutanoyl-CoA(4-) + O2 → 2 2-methylcrotonoyl-CoA(4-) + 2 H2O | cytosol | 1.3.8.1 | WK9_RS21455 | -
Leucine Transaminase | 2-Oxoglutarate + L-leucine ⇌ 4-methyl-2-oxopentanoate + L-glutamate | cytosol | 2.6.1.42, 2.6.1.6, 2.6.1.67 | 1169392.3.4019_18.peg | -
2-oxoisovalerate dehydrogenase (acylating; 4-methyl-2-oxopentaoate) | 4-methyl-2-oxopentanoate + CoA + NAD+ ⇌ CO2 + Isovaleryl-CoA + NADH | cytosol | 1.2.1.25 | - | -
3 hydroxyisobutyrate dehydrogenase | 3-hydroxy-2-methylpropanoate + NAD+ → 2-methyl-3-oxopropanoate + H+ + NADH | cytosol | 1.1.1.31 | WK9_RS03230 or WK9_RS10900 | -
(2R,3S)-3-methylmalate:NAD+ oxidoreductase | D-erythro-3-Methylmalate + NAD+ → 2-Oxobutanoate + CO2 + NADH | cytosol | - | 1169392.3.117.peg | -
(S)-2-Aceto-2-hydroxybutanoate pyruvate-lyase (carboxylating) | 2-Oxobutanoate + Hydroxy ethyl Thiamin diphosphate ⇌ (S)-2-Aceto-2-hydroxybutanoate + Thiamine diphosphate | cytosol | 2.2.1.6 | 1169392.3.122_6.peg or 1169392.3.123_7.peg or 1169392.3.3933_7.peg or 1169392.3.3934_6.peg or 1169392.3.4017_6.peg or 1169392.3.4018_7.peg | -
(S)-2-Aceto-2-hydroxybutanoate isomerase | (S)-2-Aceto-2-hydroxybutanoate ⇌ (R)-3-Hydroxy-3-methyl-2-oxopentanoate | cytosol | 1.1.1.86, 5.4.99.3 | (WK9_RS03690 or WP_000024951.1) or (WK9_RS03690 or WP_000024951.1) | -
(R)-2,3-Dihydroxy-3-methylpentanoate:NADP+ oxidoreductase | (R)-2,3-Dihydroxy-3-methylpentanoate + NADP+ ⇌ (R)-3-Hydroxy-3-methyl-2-oxopentanoate + H+ + NADPH | cytosol | 1.1.1.86 | (WK9_RS03690 or WP_000024951.1) or (WP_000024951.1 or WK9_RS03690) | -
ketol-acid reductoisomerase (2-Acetolactate) | (S)-2-Aceto-2-hydroxybutanoate + H+ + NADPH ⇌ (R)-2,3-Dihydroxy-3-methylpentanoate + NADP+ | cytosol | 1.1.1.86 | 1169392.3.4023.peg | -
Dihydroxy-acid dehydratase (2,3-dihydroxy-3-methylpentanoate) | (R)-2,3-Dihydroxy-3-methylpentanoate → 3-methyl-2-oxopentanoate + H2O | cytosol | 4.2.1.9 | 1169392.3.4020.peg | -
pyruvatethiamin diphosphate acetaldehydetransferase | H+ + Pyruvate + Thiamine diphosphate → CO2 + Hydroxy ethyl Thiamin diphosphate | cytosol | 2.2.1.6 | ((WK9_RS22285 or WP_001252744.1 or WK9_RS04140 or WK9_RS03715) and (WK9_RS03720 or WK9_RS22290 or WK9_RS04135)) or (WK9_RS22105 or WP_001618517.1) or WP_000168499.1 | -
2-Acetolactate pyruvate-lyase (carboxylating) | (S)-2-Acetolactate + Thiamine diphosphate ⇌ Hydroxy ethyl Thiamin diphosphate + Pyruvate | cytosol | 2.2.1.6 | 1169392.3.122_6.peg or 1169392.3.123_7.peg or 1169392.3.3933_7.peg or 1169392.3.3934_6.peg or 1169392.3.4017_6.peg or 1169392.3.4018_7.peg | -
acetolactate synthase | H+ + 2 Pyruvate → (S)-2-Acetolactate + CO2 | cytosol | 2.2.1.6 | WP_000168499.1 | -
(S)-2-Acetolactate isomerase | (S)-2-Acetolactate ⇌ 2-Oxo-3-hydroxyisovalerate | cytosol | 5.4.99.3, 1.1.1.86 | 1169392.3.4023.peg | -
ketol-acid reductoisomerase (2,3-dihydroxy-3-methylbutanoate) | (R)-2,3-Dihydroxy-3-methylbutanoate + NADP+ ⇌ 2-Oxo-3-hydroxyisovalerate + H+ + NADPH | cytosol | 1.1.1.86 | 1169392.3.4023.peg | -
ketol-acid reductoisomerase (2,3-dihydroxy-3-methylbutanoate) | (R)-2,3-Dihydroxy-3-methylbutanoate + NADP+ ⇌ (S)-2-Acetolactate + H+ + NADPH | cytosol | 1.1.1.86 | 1169392.3.4023.peg | -
Lipoamide synthase | S-Acetyldihydrolipoamide + Thiamine diphosphate → Hydroxy ethyl Thiamin diphosphate + lipoamide | cytosol | 1.2.4.1 | WK9_RS22105 or WP_001618517.1 | -
3-isopropylmalate dehydrogenase (EC 1.1.1.85) | 3-Carboxy-2-hydroxy-4-methylpentanoate + NAD+ ⇌ 3-Carboxy-4-methyl-2-oxopentanoate + H+ + NADH | cytosol | 1.1.1.85 | 1169392.3.117.peg | -
2-Oxo-4-methyl-3-carboxypentanoate decarboxylation | 3-Carboxy-4-methyl-2-oxopentanoate + H+ → 4-methyl-2-oxopentanoate + CO2 | cytosol | 1.1.1.85 | - | -
3-isopropylmalate dehydratase | 3-Carboxy-2-hydroxy-4-methylpentanoate ⇌ 2-Isopropylmaleate + H2O | cytosol | 4.2.1.33 | 1169392.3.115_16.peg or 1169392.3.116_15.peg | -
2-isopropylmalate hydratase | 2-Isopropylmaleate + H2O ⇌ 3-Carboxy-3-hydroxy-4-methylpentanoate | cytosol | 4.2.1.33 | 1169392.3.115_16.peg or 1169392.3.116_15.peg | -
2-Methylacetyl-CoA thiolase | 2-methylacetoacetyl-CoA(4-) + CoA → Acetyl-CoA + Propanoyl-CoA | cytosol | 2.3.1.16 | WP_000438703.1 or WK9_RS10895 or WK9_RS11465 or WP_001525185.1 or WK9_RS03235 | -
(2R,3S)-2-methylmalyl-CoA hydro-lyase (2-methylfumaryl-CoA-forming) | L-erythro-3-Methylmalyl-CoA ⇌ H2O + H+ + Mesaconyl-CoA | cytosol | - | WK9_RS03230 or WP_001059068.1 or WK9_RS10900 or WP_001523787.1 | -
methylmalonate-semialdehyde dehydrogenase (propanol) | CoA + NAD+ + Propanal → H+ + NADH + Propanoyl-CoA | cytosol | 1.2.1.27 | WK9_RS12515 | -

Genes: WK9_RS03690, WP_000024951.1, 1169392.3.118.peg, 1169392.3.122_6.peg, 1169392.3.123_7.peg, 1169392.3.3933_7.peg, 1169392.3.3934_6.peg, 1169392.3.4017_6.peg, 1169392.3.4018_7.peg, WP_000168499.1, WK9_RS22285, WP_001252744.1, WK9_RS04140, WK9_RS03715, WK9_RS03720, WK9_RS22290, WK9_RS04135, WK9_RS22105, WP_001618517.1, WK9_RS21455, 1169392.3.4023.peg, WK9_RS11260, 1169392.3.4020.peg, WK9_RS03230, WK9_RS10900, 1169392.3.4019_18.peg, 1169392.3.117.peg, 1169392.3.115_16.peg, 1169392.3.116_15.peg, WP_000438703.1, WK9_RS10895, WK9_RS11465, WP_001525185.1, WK9_RS03235, WP_001059068.1, WP_001523787.1, WK9_RS12515, 1169392.3.3794.peg